# Glycerophospholipid metabolism - Alpha proteobacterium HIMB59
KEGG pathway apc00564
Organism: Alpha proteobacterium HIMB59 (Prokaryotes > Bacteria > Alphaproteobacteria > unclassified Pelagibacteraceae)
Projected from a reference pathway through KEGG orthologs, so not all of it need apply to this organism.
Class: Metabolism > Lipid metabolism

[Phosphatidylethanolamine (PE) biosynthesis, PA => PS => PE (module M00093, complete in this genome)]
(1) Phosphatidate => CDP-diacylglycerol. CTP + Phosphatidate <=> Diphosphate + CDP-diacylglycerol (R01799, EC 2.7.7.41). Catalysed by phosphatidate cytidylyltransferase: HIMB59_00012550.
(2) CDP-diacylglycerol => Phosphatidylserine. CDP-diacylglycerol + L-Serine <=> CMP + Phosphatidylserine (R01800, EC 2.7.8.8). Catalysed by CDP-diacylglycerol---serine O-phosphatidyltransferase: HIMB59_00014650.
(3) Phosphatidylserine => Phosphatidylethanolamine. Phosphatidylserine <=> Phosphatidylethanolamine + CO2 (R02055, EC 4.1.1.65). Catalysed by phosphatidylserine decarboxylase: HIMB59_00014660.

[Further reactions]
  1,2-Diacyl-sn-glycerol => Phosphatidate. ATP + 1,2-Diacyl-sn-glycerol <=> ADP + Phosphatidate (R02240, EC 2.7.1.107). Catalysed by diacylglycerol kinase (ATP): HIMB59_00004640.
  sn-Glycero-3-phosphocholine => sn-Glycerol 3-phosphate + Choline. sn-Glycero-3-phosphocholine + H2O <=> Choline + sn-Glycerol 3-phosphate (R01030, EC 3.1.4.46). Catalysed by glycerophosphoryl diester phosphodiesterase: HIMB59_00002710.
  sn-Glycerol 3-phosphate <=> Glycerone phosphate. sn-Glycerol 3-phosphate + NAD+ <=> Glycerone phosphate + NADH + H+ (R00842, EC 1.1.1.94). Catalysed by glycerol-3-phosphate dehydrogenase (NAD(P)+): HIMB59_00002410, HIMB59_00002530.
  1-Acyl-sn-glycerol 3-phosphate => Phosphatidate. Phosphatidate + CoA <=> 1-Acyl-sn-glycerol 3-phosphate + Acyl-CoA (R02241, EC 2.3.1.51). Catalysed by 1-acyl-sn-glycerol-3-phosphate acyltransferase: HIMB59_00007180.
  Glycerone phosphate => sn-Glycerol 1-phosphate. sn-Glycerol 1-phosphate + NAD+ <=> Glycerone phosphate + NADH + H+ (R05679, EC 1.1.1.261). Catalysed by glycerol-1-phosphate dehydrogenase [NAD(P)+]: HIMB59_00002440.
  Glycerone phosphate => sn-Glycerol 1-phosphate. sn-Glycerol 1-phosphate + NADP+ <=> Glycerone phosphate + NADPH + H+ (R05680, EC 1.1.1.261). Catalysed by glycerol-1-phosphate dehydrogenase [NAD(P)+]: HIMB59_00002440.
  sn-Glycerol 3-phosphate <=> Glycerone phosphate. sn-Glycerol 3-phosphate + NADP+ <=> Glycerone phosphate + NADPH + H+ (R00844, EC 1.1.1.94). Catalysed by glycerol-3-phosphate dehydrogenase (NAD(P)+): HIMB59_00002410, HIMB59_00002530.
  sn-Glycerol 3-phosphate <=> Glycerone phosphate. sn-Glycerol 3-phosphate + FAD <=> Glycerone phosphate + FADH2 (R00848, EC 1.1.5.3). Catalysed by glycerol-3-phosphate dehydrogenase: HIMB59_00002590.
  sn-Glycerol 3-phosphate => 1-Acyl-sn-glycerol 3-phosphate. Acyl phosphate + sn-Glycerol 3-phosphate <=> 1-Acyl-sn-glycerol 3-phosphate + Orthophosphate (R12241, EC 2.3.1.275). Catalysed by acyl phosphate:glycerol-3-phosphate acyltransferase: HIMB59_00014280.
  sn-Glycero-3-phosphoethanolamine => Ethanolamine + sn-Glycerol 3-phosphate. sn-Glycero-3-phosphoethanolamine + H2O <=> Ethanolamine + sn-Glycerol 3-phosphate (R01470, EC 3.1.4.46). Catalysed by glycerophosphoryl diester phosphodiesterase: HIMB59_00002710.
  CDP-diacylglycerol + Phosphatidylglycerol => Cardiolipin. Phosphatidylglycerol + CDP-diacylglycerol <=> Cardiolipin + CMP (R02030, EC 2.7.8.41). Catalysed by cardiolipin synthase (CMP-forming): HIMB59_00008050.

[Modules complete in this genome]
  Phosphatidylethanolamine (PE) biosynthesis, PA => PS => PE (M00093)
